Cholesterol biosynthesis 1 (Bloch pathway) in an organism or community that the file does not name
Subsystem of workspaceFinalTests12thSep (franciscozorrilla/Chalmers-iGEM2018), a genome-scale metabolic model of an organism or community that the file does not name. It holds 30 reactions.

1. HMR_1440, EC 1.1.1.34
   2 H+ + HMG-CoA + 2 NADPH -> (R)-mevalonate + CoA + 2 NADP+  (system)

2. HMR_1445, EC 2.7.1.36
   (R)-mevalonate + ATP -> (R)-5-phosphomevalonate + ADP  (system)

3. HMR_1448, EC 2.7.4.2
   (R)-5-phosphomevalonate + ATP <-> (R)-5-diphosphomevalonate + ADP  (system)

4. HMR_1451, EC 4.1.1.33
   (R)-5-diphosphomevalonate + ATP -> ADP + CO2 + isopentenyl-pPP + Pi  (system)

5. HMR_1454, EC 5.3.3.2
   isopentenyl-pPP -> dimethylallyl-PP  (system)

6. HMR_1457, EC 2.5.1.1, 2.5.1.10, 2.5.1.29
   dimethylallyl-PP + isopentenyl-pPP -> geranyl-PP + PPi  (system)

7. HMR_1460, EC 2.5.1.1, 2.5.1.10, 2.5.1.29
   geranyl-PP + isopentenyl-pPP -> farnesyl-PP + PPi  (system)

8. Farnesyl-Diphosphate:Farnesyl-Diphosphate Farnesyltransferase (HMR_1465), EC 2.5.1.21
   2 farnesyl-PP <-> PPi + presqualene-PP  (system)

9. Presqualene-Diphosphate Diphosphate-Lyase (Reducing, Squalene-Forming) (HMR_1467), EC 2.5.1.21
   H+ + NADPH + presqualene-PP -> NADP+ + PPi + squalene  (system)

10. HMR_1470, EC 1.14.13.132
   H+ + NADPH + O2 + squalene -> H2O + NADP+ + squalene 2,3-oxide  (system)

11. HMR_1473, EC 5.4.99.7
   squalene 2,3-oxide -> lanosterol  (system)

12. Sterol 14Alpha-Demethylase (HMR_1477), EC 1.14.13.70
   H+ + lanosterol + NADPH + O2 -> 4,4-dimethyl-14alpha-hydroxymethyl-5alpha-cholesta-8,24-dien-3beta-ol + H2O + NADP+  (system)

13. Sterol 14Alpha-Demethylase (HMR_1478), EC 1.14.13.70
   4,4-dimethyl-14alpha-hydroxymethyl-5alpha-cholesta-8,24-dien-3beta-ol + H+ + NADPH + O2 -> 4,4-dimethyl-14alpha-formyl-5alpha-cholesta-8,24-dien-3beta-ol + 2 H2O + NADP+  (system)

14. Sterol 14Alpha-Demethylase (HMR_1479), EC 1.14.13.70
   4,4-dimethyl-14alpha-formyl-5alpha-cholesta-8,24-dien-3beta-ol + H+ + NADPH + O2 -> 4,4-dimethyl-5alpha-cholesta-8,14,24-trien-3beta-ol + formate + H2O + NADP+  (system)

15. HMR_1484, EC 1.3.1.70
   4,4-dimethyl-5alpha-cholesta-8,14,24-trien-3beta-ol + H+ + NADPH -> 14-demethyllanosterol + NADP+  (system)

16. Methylsterol Monooxygenase (HMR_1490), EC 1.14.13.72
   14-demethyllanosterol + H+ + NADPH + O2 -> 4alpha-hydroxymethyl-4beta-methyl-5alpha-cholesta-8,24-dien-3beta-ol + H2O + NADP+  (system)

17. Methylsterol Monooxygenase (HMR_1493), EC 1.14.13.72
   4alpha-hydroxymethyl-4beta-methyl-5alpha-cholesta-8,24-dien-3beta-ol + H+ + NADPH + O2 -> 4alpha-formyl-4beta-methyl-5alpha-cholesta-8,24-dien-3beta-ol + 2 H2O + NADP+  (system)

18. Methylsterol Monooxygenase (HMR_1494), EC 1.14.13.72
   4alpha-formyl-4beta-methyl-5alpha-cholesta-8,24-dien-3beta-ol + H+ + NADPH + O2 -> 4alpha-carboxy-4beta-methyl-5alpha-cholesta-8,24-dien-3beta-ol + H2O + NADP+  (system)

19. 3Beta-Hydroxysteroid-4Alpha-Carboxylate 3-Dehydrogenase (Decarboxylating) (HMR_1495), EC 1.1.1.170
   4alpha-carboxy-4beta-methyl-5alpha-cholesta-8,24-dien-3beta-ol + NADP+ -> 3-keto-4-methylzymosterol + CO2 + H+ + NADPH  (system)

20. 3Beta-Hydroxysteroid 3-Dehydrogenase (HMR_1500), EC 1.1.1.270
   3-keto-4-methylzymosterol + H+ + NADPH -> 4alpha-methylzymosterol + NADP+  (system)

21. Methylsterol Monooxygenase (HMR_1502), EC 1.14.13.72
   4alpha-methylzymosterol + H+ + NADPH + O2 -> 4alpha-hydroxymethyl-5alpha-cholesta-8,24-dien-3beta-ol + H2O + NADP+  (system)

22. Methylsterol Monooxygenase (HMR_1503), EC 1.14.13.72
   4alpha-hydroxymethyl-5alpha-cholesta-8,24-dien-3beta-ol + H+ + NADPH + O2 -> 4alpha-formyl-5alpha-cholesta-8,24-dien-3beta-ol + 2 H2O + NADP+  (system)

23. Methylsterol Monooxygenase (HMR_1504), EC 1.14.13.72
   4alpha-formyl-5alpha-cholesta-8,24-dien-3beta-ol + H+ + NADPH + O2 -> 4alpha-carboxy-5alpha-cholesta-8,24-dien-3beta-ol + H2O + NADP+  (system)

24. 3Beta-Hydroxysteroid-4Alpha-Carboxylate 3-Dehydrogenase (Decarboxylating) (HMR_1505), EC 1.1.1.170
   4alpha-carboxy-5alpha-cholesta-8,24-dien-3beta-ol + NADP+ -> 5alpha-cholesta-8,24-dien-3-one + CO2 + H+ + NADPH  (system)

25. 3Beta-Hydroxysteroid 3-Dehydrogenase (HMR_1509), EC 1.1.1.270
   5alpha-cholesta-8,24-dien-3-one + H+ + NADPH -> NADP+ + zymosterol  (system)

26. HMR_1512, EC 5.3.3.5
   zymosterol -> 5alpha-cholesta-7,24-dien-3beta-ol  (system)

27. HMR 1516 (HMR_1516), EC 1.14.21.6
   5alpha-cholesta-7,24-dien-3beta-ol + H+ + NADPH + O2 -> 7-dehydrodesmosterol + 2 H2O + NADP+  (system)

28. HMR_1519, EC 1.3.1.21
   7-dehydrodesmosterol + H+ + NADPH -> desmosterol + NADP+  (system)

29. HMR_1526, EC 1.3.1.72
   desmosterol + H+ + NADPH -> cholesterol + NADP+  (system)

30. HMR_1496, EC 1.1.1.170
   4alpha-carboxy-4beta-methyl-5alpha-cholesta-8,24-dien-3beta-ol + NAD+ -> 3-keto-4-methylzymosterol + CO2 + H+ + NADH  (system)